methylaspartate cycle in an organism or community that the file does not name
Subsystem of DL (cumbof/muODE), a genome-scale metabolic model of an organism or community that the file does not name. It holds 20 reactions and 5 genes.

1. L-Glutamate:NAD+ oxidoreductase (deaminating), EC 1.4.1.3
   H2O + NAD + L-Glutamate <=> H+ + NADH + 2-Oxoglutarate + NH3  (cytosol)
   Genes: CP102280_1_1698

2. (S)-malate:NAD+ oxidoreductase, EC 1.1.1.37
   NAD + L-Malate <=> H+ + NADH + Oxaloacetate  (cytosol)

3. acetyl-CoA:oxaloacetate C-acetyltransferase (thioester-hydrolysing), EC 2.3.3.3, 2.3.3.16, 2.3.3.1
   H2O + Acetyl-CoA + Oxaloacetate => H+ + CoA + Citrate  (cytosol)
   Genes: CP102280_1_1278

4. citrate hydroxymutase, EC 4.2.1.3
   Citrate <=> Isocitrate  (cytosol)
   Genes: CP102280_1_2582

5. Isocitrate:NADP+ oxidoreductase (decarboxylating), EC 1.1.1.42
   NADP + Isocitrate => CO2 + NADPH + 2-Oxoglutarate  (cytosol)
   Genes: CP102280_1_1280

6. Isocitrate:NADP+ oxidoreductase (decarboxylating), EC 1.1.1.42
   NADP + Isocitrate <=> H+ + NADPH + Oxalosuccinate  (cytosol)
   Genes: CP102280_1_1280

7. oxalosuccinate carboxy-lyase (2-oxoglutarate-forming), EC 1.1.1.42
   H+ + Oxalosuccinate => CO2 + 2-Oxoglutarate  (cytosol)
   Genes: CP102280_1_1280

8. Isocitrate:NADP+ oxidoreductase, EC 1.1.1.42
   NADP + D-threo-Isocitric acid <=> H+ + NADPH + Oxalosuccinate  (cytosol)
   Genes: CP102280_1_1280

9. Isocitrate:NADP+ oxidoreductase, EC 1.1.1.42
   NADP + D-erythro-Isocitric acid <=> H+ + NADPH + Oxalosuccinate  (cytosol)
   Genes: CP102280_1_1280

10. isocitrate hydro-lyase (cis-aconitate-forming), EC 4.2.1.3
   Isocitrate <=> H2O + cis-Aconitate  (cytosol)
   Genes: CP102280_1_2582

11. citrate hydro-lyase (cis-aconitate-forming), EC 4.2.1.3
   Citrate <=> H2O + cis-Aconitate  (cytosol)
   Genes: CP102280_1_2582

12. isocitrate hydro-lyase (cis-aconitate-forming), EC 4.2.1.3
   D-threo-Isocitric acid <=> H2O + cis-Aconitate  (cytosol)
   Genes: CP102280_1_2582

13. isocitrate hydro-lyase (cis-aconitate-forming), EC 4.2.1.3
   D-erythro-Isocitric acid <=> H2O + cis-Aconitate  (cytosol)
   Genes: CP102280_1_2582

14. citrate hydroxymutase, EC 4.2.1.3
   Citrate <=> D-threo-Isocitric acid  (cytosol)
   Genes: CP102280_1_2582

15. Isocitrate:NADP+ oxidoreductase (decarboxylating), EC 1.1.1.42
   NADP + D-threo-Isocitric acid => CO2 + NADPH + 2-Oxoglutarate  (cytosol)
   Genes: CP102280_1_1280

16. citrate hydroxymutase, EC 4.2.1.3
   Citrate <=> D-erythro-Isocitric acid  (cytosol)
   Genes: CP102280_1_2582

17. Isocitrate:NADP+ oxidoreductase (decarboxylating), EC 1.1.1.42
   NADP + D-erythro-Isocitric acid => CO2 + NADPH + 2-Oxoglutarate  (cytosol)
   Genes: CP102280_1_1280

18. Propanoyl-CoA:carbon-dioxide ligase (ADP-forming), EC 6.4.1.3
   ATP + H2CO3 + Propionyl-CoA => Phosphate + H+ + ADP + D-methylmalonyl-CoA  (cytosol)
   Genes: CP102280_1_1564

19. 3-(3,5-Diiodo-4-hydroxyphenyl)lactate:NAD+ oxidoreductase, EC 1.1.1.37
   NAD + 3-(3,5-Diiodo-4-hydroxyphenyl)lactate <=> H+ + NADH + 3,5-Diiodo-4-hydroxyphenylpyruvate  (cytosol)

20. butanoyl-CoA:carbon-dioxide ligase (ADP-forming), EC 6.4.1.3
   4 H+ + ATP + H2CO3 + Butyryl-CoA => Phosphate + ADP + Ethylmalonyl-CoA  (cytosol)
   Genes: CP102280_1_1564